GCA_003269275.1 (dienerlab/2026_strain_course): L-cysteine degradation II
Organism: an organism or community that the file does not name
7 reactions and 2 genes.

reaction | equation | compartment | EC | gene rule | PMID
L-cystathionine cysteine-lyase (deaminating; 2-oxobutanoate-forming) | H2O + Cystathionine -> NH3 + L-Cysteine + 2-Oxobutyrate | cytosol | 4.4.1.1, 4.4.1.28 | QLTS01000001_1_341 or QLTS01000007_1_109 | -
L-Cysteine hydrogen-sulfide-lyase (deaminating; pyruvate-forming) | H2O + L-Cysteine -> H+ + Pyruvate + NH3 + H2S | cytosol | 4.4.1.1, 4.4.1.28 | QLTS01000001_1_341 or QLTS01000007_1_109 | -
L-Cystine L-Cysteine-lyase (deaminating) | H2O + L-Cystine <-> Pyruvate + NH3 + Thiocysteine | cytosol | 4.4.1.1, 4.4.1.28 | QLTS01000001_1_341 or QLTS01000007_1_109 | -
Selenomethionine methanethiol-lyase (deaminating) | H2O + Selenomethionine <-> NH3 + 2-Oxobutyrate + Methaneselenol | cytosol | 4.4.1.1, 4.4.1.28 | QLTS01000001_1_341 or QLTS01000007_1_109 | -
Selenocystathionine Lysteine-lyase (deaminating) | H2O + Selenocystathionine <-> NH3 + 2-Oxobutyrate + Selenocysteine | cytosol | 4.4.1.1, 4.4.1.28 | QLTS01000001_1_341 or QLTS01000007_1_109 | -
2-Aminobut-2-enoate aminohydrolase (spontaneous) | H2O + 2-Aminobut-2-enoate -> NH3 + 2-Oxobutyrate | cytosol | 4.4.1.1, 4.4.1.28 | QLTS01000001_1_341 or QLTS01000007_1_109 | -
2-iminopropanoate deaminase | H2O + 2-iminiopropanoate -> Pyruvate + NH3 | cytosol | 3.5.99.10 | - | -